1392476.3 (emmamglass/PATHGENN): Tryptophan metabolism
Organism: Staphylococcus aureus subsp. aureus 6850
10 reactions and 13 genes.
The model file names no subsystems; reactions are grouped by the subsystem or pathway that their identifiers have in BiGG, VMH, KEGG or MetaCyc, so a group may be only a fragment of its pathway.
Gene identifiers with a prefix, such as rsa:RSal33209_0845, appear to be sequence matches in KEGG and can belong to other species.

reaction | equation | compartment | EC | gene rule | PMID
rxn11962_c: Hydorogen-peroxide:hydrogen-peroxide oxidoreductase | 2 3-Hydroxyanthranilate + 4 O2 → 2 O2- + Cinnavalininate + 2 H2O2 + 2 H+ | cytosol | 1.11.1.21, 1.11.1.6 | rsa:RSal33209_0845 or sau:SA1170 | -
rxn33618_c: 2-Oxoadipate Dehydrogenase Complex | NAD + CoA + 2-Oxoadipate ⇌ Glutaryl-CoA + NADH + CO2 | cytosol | 1.2.4.2, 1.8.1.4, 2.3.1.61 | suu:M013TW_1358 | -
rxn38702_c: Indole Acetamide Hydrolase | Indole-3-acetamide + H2O → Indoleacetate + NH3 | cytosol | 3.5.1.4 | vei:Veis_0353 or suu:M013TW_2651 or lagg:B0E33_10030 | -
rxn31901_c: Indole-3-acetaldehyde:NAD+ oxidoreductase | Indoleacetaldehyde + H2O + NAD ⇌ NADH + 2 H+ + Indoleacetate | cytosol | 1.2.1.3 | sue:SAOV_0114 or sue:SAOV_2023 or saue:RSAU_001960 | -
rxn34212_c: Arylformamidase | N-Formylkynurenine + H2O ⇌ L-Kynurenine + Formate + H+ | cytosol | 3.5.1.9 | smu:SMU_1172c or slq:M495_15760 | -
rxn03362_c: Aryl-formylamine amidohydrolase | 5-Hydroxy-N-formylkynurenine + H2O ⇌ 5-Hydroxykynurenine + Formate + H+ | cytosol | 3.5.1.9 | smu:SMU_1172c or slq:M495_15760 | -
rxn00729_c: N-Formylanthranilate amidohydrolase | Formylanthranilate + H2O ⇌ Formate + H+ + Anthranilate | cytosol | 3.5.1.9 | smu:SMU_1172c or slq:M495_15760 | -
rxn33432_c: 5-Hydroxyindoleacetaldehyde:NAD+ oxidoreductase | 5-Hydroxyindoleacetaldehyde + H2O + NAD ⇌ 5-Hydroxyindoleacetate + NADH + 2 H+ | cytosol | 1.2.1.3 | sue:SAOV_0114 or sue:SAOV_2023 or saue:RSAU_001960 | -
rxn02084_c: Acetyl-CoA:aralkylamine N-acetyltransferase | Serotonin + Acetyl-CoA → N-Acetylserotonin + CoA + H+ | cytosol | 2.3.1.87 | dto:TOL2_C19160 | -
rxn18925_c: Indolepyruvate Decarboxylase | Indolepyruvate + H+ ⇌ CO2 + Indoleacetaldehyde | cytosol | 4.1.1.43, 4.1.1.74 | schr:DWB92_02035 | -